Cysteine and methionine metabolism in Thermobacillus composti KWC4
Subsystem of KBase model GCF_000227705.2, a genome-scale metabolic model of Thermobacillus composti KWC4. It holds 25 reactions and 23 genes.
The model file names no subsystems; reactions are grouped by the subsystem or pathway that their identifiers have in BiGG, VMH, KEGG or MetaCyc, so a group may be only a fragment of its pathway.

- Acetyl-CoA + L-Serine → CoA + O-Acetyl-L-serine in the cytosol. acetyl-CoA:L-serine O-acetyltransferase (EC 2.3.1.30), encoded by THECO_RS01200.
- H2S + O-Acetyl-L-serine → Acetate + L-Cysteine in the cytosol. O3-acetyl-L-serine:hydrogen-sulfide 2-amino-2-carboxyethyltransferase (EC 2.5.1.47, 2.5.1.65), encoded by THECO_RS17865.
- L-Cysteine + O-Acetyl-L-homoserine ⇌ Acetate + H+ + Cystathionine in the cytosol. O-Acetyl-L-homoserine succinate-lyase (adding cysteine) (EC 2.5.1.48), encoded by THECO_RS13180.
- H2O + L-Cysteine → NH3 + Pyruvate + H+ + H2S in the cytosol. L-Cysteine hydrogen-sulfide-lyase (deaminating; pyruvate-forming) (EC 4.1.99.1, 4.4.1.1, 4.4.1.28), encoded by THECO_RS13175.
- H2S + O-Succinyl-L-homoserine → Succinate + Homocysteine in the cytosol. O4-succinyl-L-homoserine:hydrogen sulfide S-(3-amino-3-carboxypropyl)transferase (EC 2.5.1.-, 2.5.1.48), encoded by THECO_RS02405.
- Homocysteine + 5-Methyltetrahydropteroyltri-L-glutamate ⇌ L-Methionine + Tetrahydropteroyltri-L-glutamate in the cytosol. 5-Methyltetrahydropteroyltri-L-glutamate:L-homocysteine S-methyltransferase (EC 2.1.1.14), encoded by THECO_RS05065 and THECO_RS12000.
- H2O + ATP + L-Methionine → Phosphate + PPi + S-Adenosyl-L-methionine + H+ in the cytosol. ATP:L-methionine S-adenosyltransferase (EC 2.5.1.6), encoded by THECO_RS18580.
- S-Adenosyl-L-methionine + H+ → CO2 + S-Adenosylmethioninamine in the cytosol. S-adenosyl-L-methionine carboxy-lyase [(5-deoxy-5-adenosyl)(3-aminopropyl)methylsulfonium-forming] (EC 4.1.1.50), encoded by THECO_RS12520.
- Putrescine + S-Adenosylmethioninamine → H+ + 5-Methylthioadenosine + Spermidine in the cytosol. S-Adenosylmethioninamine:putrescine 3-aminopropyltransferase (EC 2.5.1.16), encoded by THECO_RS17305 and THECO_RS14465.
- H2O + 5-Methylthioadenosine ⇌ Adenine + 5-Methylthio-D-ribose in the cytosol. Methylthioadenosine methylthioribohydrolase (EC 3.2.2.16, 3.2.2.9), encoded by THECO_RS10830.
- H2O + S-Adenosyl-homocysteine ⇌ Adenine + S-Ribosylhomocysteine in the cytosol. S-Adenosyl-L-homocysteine homocysteinylribohydrolase (EC 3.2.2.9), encoded by THECO_RS10830.
- ATP + 5-Methylthio-D-ribose ⇌ ADP + H+ + methylthioribose-1-phosphate in the cytosol. ATP:S5-methyl-5-thio-D-ribose 1-phosphotransferase (EC 2.7.1.100), encoded by THECO_RS12980.
- methylthioribose-1-phosphate ⇌ methylthioribulose-1-phosphate in the cytosol. 5-Methylthio-5-deoxy-D-ribose-1-phosphate ketol-isomerase (EC 5.3.1.23), encoded by THECO_RS12985.
- methylthioribulose-1-phosphate → H2O + 2,3-diketo5-methylthio-1-phosphopentane in the cytosol. S-Methyl-5-thio-D-ribulose-1-phosphate hydro-lyase (EC 4.2.1.109), encoded by THECO_RS08820.
- 2,3-diketo5-methylthio-1-phosphopentane ⇌ 2-Hydroxy-3-keto-5-methylthiopentenyl-1-phosphate in the cytosol. 2,3-diketo-5-methylthiopentyl-1-phosphate keto---enol-isomerase (EC 3.1.3.77, 5.3.2.5), encoded by THECO_RS08810.
- H2O + 2-Hydroxy-3-keto-5-methylthiopentenyl-1-phosphate → Phosphate + 1,2-dihydroxy-3-keto-5-methylthiopentene in the cytosol. 2-hydroxy-5-(methylthio)-3-oxopent-1-enyl phosphate phosphohydrolase (EC 3.1.3.77, 3.1.3.87), encoded by THECO_RS08815.
- O2 + 1,2-dihydroxy-3-keto-5-methylthiopentene → Formate + 2 H+ + 4-methylthio 2-oxobutyrate in the cytosol. 1,2-dihydroxy-5-(methylthio)pent-1-en-3-one:oxygen oxidoreductase (formate-forming) (EC 1.13.11.54), encoded by THECO_RS08515.
- L-Glutamate + 4-methylthio 2-oxobutyrate ⇌ 2-Oxoglutarate + L-Methionine in the cytosol. 2-keto-4-methylthiobutyrate transamination (EC 2.6.1.5, 2.6.1.57), encoded by THECO_RS08790.
- H2O + L-Methionine + trdox ⇌ L-Methionine S-oxide + trdrd in the cytosol. L-methionine:oxidized-thioredoxin S-oxidoreductase (EC 1.8.4.13, 1.8.4.14), encoded by THECO_RS04840.
- H2S2O3 + O-Acetyl-L-homoserine + trdrd → Acetate + H+ + Sulfite + Homocysteine + trdox in the cytosol. O-acetyl-L-homoserine acetate-lyase (L-homocysteine forming), encoded by THECO_RS02405.
- Homocysteine + 5-Methyltetrahydrofolate ⇌ L-Methionine + Tetrahydrofolate in the cytosol. 5-Methyltetrahydrofolate:L-homocysteine S-methyltransferase (EC 2.1.1.13), encoded by THECO_RS08510.
- H2O + S-Adenosyl-homocysteine ⇌ Homocysteine + Adenosine in the cytosol. S-Adenosyl-L-homocysteine hydrolase (EC 3.3.1.1), encoded by THECO_RS11350.
- H2S + O-Acetyl-L-homoserine → Acetate + Homocysteine in the cytosol. O-acetyl-L-homoserine:hydrogen sulfide S-(3-amino-3-carboxypropyl)transferase (EC 2.5.1.49, 4.2.99.10), encoded by THECO_RS02405.
- Succinyl-CoA + L-Homoserine → CoA + O-Succinyl-L-homoserine in the cytosol. Succinyl-CoA:L-homoserine O-succinyltransferase (EC 2.3.1.46), encoded by THECO_RS13185.
- H2O + O-Succinyl-L-homoserine → NH3 + Succinate + H+ + 2-Oxobutyrate in the cytosol. O-Succinyl-L-homoserine succinate-lyase (deaminating; 2-oxobutanoate-forming) (EC 2.5.1.48, 4.3.1.-), encoded by THECO_RS13180.

Genes: THECO_RS01200, THECO_RS10830, THECO_RS17865, THECO_RS08820, THECO_RS12985, THECO_RS02405, THECO_RS05065, THECO_RS12000, THECO_RS13175, THECO_RS18580, THECO_RS13180, THECO_RS12980, THECO_RS04840, THECO_RS08790, THECO_RS08515, THECO_RS08510, THECO_RS17305, THECO_RS14465, THECO_RS11350, THECO_RS08815, THECO_RS13185, THECO_RS12520, THECO_RS08810